Path2Models BMID000000142506: Linoleic acid metabolism
Organism: Neisseria meningitidis serogroup B (strain G2136)
1 reaction and 1 gene.
The model assigns no subsystems; reactions are grouped by the KEGG pathway of their KEGG reaction, so a group may be only a fragment of its pathway. Arrows are two-way because the pipeline did not curate directions.

- linoleate + 1-acylglycerophosphocholine <=> a 1,2-diacyl-sn-glycero-3-phosphocholine + H2O in the intracellular. Phosphatidylcholine 2-acylhydrolase (EC 3.1.1.4), encoded by NMBG2136_1636. KEGG R07064.